EMBL GEMs Aerococcus christensenii CCUG28831, a genome-scale metabolic model of Aerococcus christensenii CCUG28831: subsystems with one or two reactions
The model file names no subsystems; reactions are grouped by the subsystem or pathway that their identifiers have in BiGG, VMH, KEGG or MetaCyc, so a group may be only a fragment of its pathway.

Aromatic Compounds Degradation, B Ketoadipate pathway
1. 3-oxoadipate CoA-transferase, EC 2.8.3.6
   Succinyl-CoA + 3-Oxoadipate => 3-Oxoadipyl-CoA + Succinate  (cytosol)

Benzoate degradation
1. 3-oxoadipyl-CoA thiolase, EC 2.3.1.174
   CoA + 3-Oxoadipyl-CoA => Acetyl-CoA + Succinyl-CoA  (cytosol)
   Genes: AWM71_RS00185 [WP_060776122_1]

Transport, Outer Membrane
1. 3OXOADPt LPAREN ex RPAREN
   3-Oxoadipate [extracellular space] <=> 3-Oxoadipate [periplasm]
2. Tetradecenoate transport via facilitated irreversible diffusion (extracellular to periplasm)
   Tetradecenoate (n-C14:1) [extracellular space] => Tetradecenoate (n-C14:1) [periplasm]

Lipids
1. Acetyl CoA C acyltransferase  dodecanoyl CoA
   Acetyl-CoA + Dodecanoyl CoA n C120CoA <=> 3-Oxotetradecanoyl-CoA + CoA  (cytosol)
2. Acyl CoA dehydrogenase  dodecanoyl CoA
   NAD+ + Dodecanoyl CoA n C120CoA <=> H+ + NADH + Trans Dodec 2 enoyl CoA  (cytosol)

Nucleotides
1. Adenylate kinase (d form)
   DAMP + DATP <=> 2 DADP  (cytosol)
   Genes: AWM71_RS04605 [WP_060776862_1]

Purine metabolism (De novo)
1. Phosphoribosylaminoimidazole carboxylase  ATP dependent
   5-amino-1-(5-phospho-D-ribosyl)imidazole + ATP + CO2 + H2O => 5-amino-1-(5-phospho-D-ribosyl)imidazole-4-carboxylate + ADP + 2 H+ + Phosphate  (cytosol)
   Genes: purK [WP_060776255_1] and purE [WP_060776256_1]

TCA cycle
1. Pyruvate dehydrogenase (dihydrolipoamide dehydrogenase) reversible, EC 1.8.1.4
   NAD+ + Dihydrolipoamide => H+ + NADH + Lipoamide  (cytosol)
   Genes: lpdA [WP_060776378_1] or lpdA [WP_060777168_1] or AWM71_RS06845 [WP_060777252_1]
2. Oxoglutarate dehydrogenase (lipoamide), EC 1.2.4.2
   2-Oxoglutarate + H+ + Lipoamide <=> CO2 + S Succinyldihydrolipoamide  (cytosol)

Histidine metabolism
1. Allantoate amidinohydrolase  reversible, EC 3.5.3.4
   Allantoate + H2O <=> (-)-Ureidoglycolate + Urea  (cytosol)
   Genes: AWM71_RS06620 [WP_060777211_1]
2. Phosphoribosylpyrophosphate synthetase, EC 2.7.6.1
   ATP + Alpha-D-Ribose 5-phosphate <=> AMP + H+ + 5-Phospho-alpha-D-ribose 1-diphosphate  (cytosol)
   Genes: AWM71_RS04410 [WP_060776824_1]

Aromatic Compound degradation
1. Benzoate CoA ligase, EC 6.2.1.25
   ATP + CoA + 4 H+ + Benzoate => AMP + Diphosphate + Benzoyl-CoA  (cytosol)
2. Benzoylsuccinyl-CoA thiolase
   CoA + 4 H+ + O-Succinylbenzoyl-CoA <=> Succinyl-CoA + Benzoyl-CoA  (cytosol)

Secondary transporters
1. Chorismate transport inout via proton symport
   H+ [extracellular space] + Chorismate [extracellular space] <=> Chorismate [cytosol] + H+ [cytosol]

Nucleotide Metabolism
1. CMP deaminase, EC 3.5.4.12
   CMP + H+ + H2O => Ammonium + UMP  (cytosol)
   Genes: AWM71_RS07590 [WP_060777368_1]
2. CTP synthase  NH3, EC 6.3.4.2
   ATP + Ammonium + UTP => ADP + CTP + 2 H+ + Phosphate  (cytosol)
   Genes: AWM71_RS03355 [WP_060776656_1]

Membrane bioenergetics
1. Menauinol oxidase  72 protons
   4 H+ [cytosol] + 0.5 O2 [cytosol] + Menaquinol 7 [cytosol] => H2O [cytosol] + 4 H+ [extracellular space] + Menaquinone 7 [cytosol]
2. NADH dehydrogenase  Menaquinone 7  no proton
   H+ + NADH + Menaquinone 7 => NAD+ + Menaquinol 7  (cytosol)
   Genes: AWM71_RS02690 [WP_060776549_1]

Other Amino Acid Metabolism
1. D amino acid oxidase, EC 1.4.3.3
   D-Alanine + H2O + O2 => Hydrogen peroxide + Ammonium + Pyruvate  (cytosol)
   Genes: AWM71_RS04235 [WP_060776796_1]

Pyrimidine metabolism
1. DCMP deaminase, EC 3.5.4.12
   DCMP + H+ + H2O <=> DUMP + Ammonium  (cytosol)
   Genes: AWM71_RS07590 [WP_060777368_1]

Glycerolipid metabolism
1. Dihydroxyacetone kinase, EC 2.7.1.29
   ATP + Dihydroxyacetone => ADP + Dihydroxyacetone phosphate + H+  (cytosol)
   Genes: AWM71_RS03525 [WP_060776681_1]

Fatty Acid Degradation
1. Fatty acid  CoA ligase  tetradecanoate
   ATP + CoA + Tetradecanoate (n-C14:0) => AMP + Diphosphate + Tetradecanoyl-CoA (n-C14:0CoA)  (cytosol)

Fructose and mannose metabolism
1. D Fructose 1 phosphate D glyceraldehyde 3 phosphate lyase, EC 4.1.2.13
   D-Fructose 1-phosphate <=> Dihydroxyacetone phosphate + D-Glyceraldehyde  (cytosol)
   Genes: AWM71_RS02725 [WP_060776554_1]

Sulfur metabolism
1. FMNH2 dependent monooxygenase
   Reduced FMN + O2 + Taurine => Aminoacetaldehyde + FMN + H+ + H2O + Sulfite  (cytosol)
2. Metanesulfonate reductase  NADPH2, EC 1.8.2.2
   3 H2O + 3 NADP+ + Methanethiol <=> 4 H+ + Methanesulfonate + 3 NADPH  (cytosol)

Galactose metabolism
1. Galactose 1 phosphate uridylyltransferase, EC 2.7.7.64
   Alpha-D-Galactose 1-phosphate + H+ + UTP <=> Diphosphate + UDPgalactose  (cytosol)
   Genes: AWM71_RS04880 [WP_060776897_1]

Glycine, serine and threonine metabolism
1. Glycine-cleavage complex, EC 1.4.4.2
   Glycine + H+ + Lipoylprotein => CO2 + S Aminomethyldihydrolipoylprotein  (cytosol)

One carbon pool by folate
1. Glycine cleavage complex, EC 2.1.2.10
   5,6,7,8-Tetrahydrofolate + S Aminomethyldihydrolipoylprotein => 5,10-Methylenetetrahydrofolate + Ammonium + Dihydrolipolprotein  (cytosol)

Glutamate metabolism
1. Glutamine synthetase, EC 6.3.1.2
   ATP + L-Glutamate + Ammonium => ADP + L-Glutamine + H+ + Phosphate  (cytosol)
   Genes: glnA [WP_060776448_1]
2. Glutamate dehydrogenase (NADP), EC 1.4.1.4
   L-Glutamate + H2O + NADP+ <=> 2-Oxoglutarate + H+ + NADPH + Ammonium  (cytosol)
   Genes: gdhA [WP_060777367_1]

Glyoxylate and dicarboxylate metabolism
1. Glycine oxidase, EC 1.4.3.19, 1.4.3.3
   Glycine + H2O + O2 => Glyoxylate + Hydrogen peroxide + Ammonium  (cytosol)
   Genes: AWM71_RS04235 [WP_060776796_1]
2. Serine-glyoxilate aminotransferase, EC 2.6.1.45
   Glyoxylate + L-Serine <=> Glycine + Hydroxypyruvate  (cytosol)

Methylglyoxal Metabolism
1. Hydroxyacylglutathione hydrolase, EC 3.1.2.6
   H2O + (R)-S-Lactoylglutathione => Reduced glutathione + H+ + D-Lactate  (cytosol)
   Genes: AWM71_RS07535 [WP_060777357_1]
2. Methylglyoxal synthase, EC 4.2.3.3
   Dihydroxyacetone phosphate => Methylglyoxal + Phosphate  (cytosol)
   Genes: none (spontaneous)

Calvin cycle/Pentose phosphate pathway
1. Glyoxalase I; Ni-dependent, EC 4.4.1.5
   (R)-S-Lactoylglutathione <=> Reduced glutathione + Methylglyoxal  (cytosol)

Starch and sucrose metabolism
1. Alpha glucosidase, EC 3.2.1.20
   H2O + Maltose => 2 D-Glucose  (cytosol)
   Genes: AWM71_RS03640 [WP_060776699_1] or malQ [WP_060776979_1]

Nicotinate and nicotinamide metabolism
1. NAPRTase, EC 2.4.2.11
   H+ + Nicotinate + 5-Phospho-alpha-D-ribose 1-diphosphate => Nicotinate D-ribonucleotide + Diphosphate  (cytosol)
   Genes: AWM71_RS03995 [WP_060776761_1]

Biomass and maintenance functions
1. Nucleoside-triphosphatase (ATP), EC 3.6.4.9
   ATP + H2O => ADP + H+ + Phosphate  (cytosol)
   Genes: ftsH [WP_060776831_1] or dnaK [WP_060777299_1] or rsgA [WP_060777424_1]
2. ATP maintenance requirement, EC 3.6.1.15, 3.6.1.3, 3.6.1.5
   ATP + H2O => ADP + H+ + Phosphate  (cytosol)
   Genes: none (spontaneous)

Nitrogen metabolism
1. Nitrite Reductase (Menaquinole-8, periplasm)
   3 Menaquinol 8 [cytosol] + 2 H+ [periplasm] + Nitrite [periplasm] => 3 Menaquinone 8 [cytosol] + 2 H2O [periplasm] + Ammonium [periplasm]

Central Metabolism
1. 3-oxoacid CoA-transferase (Succinyl-CoA: acetoacetate), EC 2.8.3.5
   Acetoacetate + Succinyl-CoA => Acetoacetyl-CoA + Succinate  (cytosol)
   Genes: AWM71_RS00190 [WP_060776123_1]
2. Pyruvate,phosphate dikinase., EC 2.7.9.1
   ATP + Phosphate + Pyruvate => AMP + H+ + Phosphoenolpyruvate + Diphosphate  (cytosol)
   Genes: ppdK [WP_060776674_1]

Amino Acid Metabolism
1. Pyridoxal-5-phosphate synthase
   Glyceraldehyde 3-phosphate + L-Glutamine + Alpha-D-Ribose 5-phosphate => L-Glutamate + H+ + 3 H2O + Phosphate + Pyridoxal 5'-phosphate  (cytosol)
2. Ornithine transacetylase, EC 2.3.1.35
   N2-Acetyl-L-ornithine + L-Glutamate <=> N-Acetyl-L-glutamate + Ornithine  (cytosol)
   Genes: AWM71_RS03360 [WP_060776657_1]

Folate biosynthesis
1. PABB, EC 2.6.1.85
   Chorismate + Ammonium => 4-amino-4-deoxychorismate + H2O  (cytosol)

Anaplerotic Reactions
1. Inorganic diphosphatase, EC 3.6.1.1
   H2O + Diphosphate => H+ + 2 Phosphate  (cytosol)
   Genes: AWM71_RS03310 [WP_060776650_1] or AWM71_RS05080 [WP_060776934_1] or AWM71_RS07300 [WP_060777315_1]
2. Phosphoenolpyruvate carboxylase, EC 4.1.1.31
   CO2 + H2O + Phosphoenolpyruvate => H+ + Oxaloacetate + Phosphate  (cytosol)
   Genes: ppc [WP_060776576_1]

Pentose and glucuronate interconversions
1. RBK Dr, EC 2.7.1.16, 2.7.1.47
   ATP + D-Ribulose => ADP + H+ + D-Ribulose 5-phosphate  (cytosol)
   Genes: AWM71_RS03800 [WP_060776726_1]

Glycine, serine, alanine, and threonine metabolism
1. L-allo-Threonine Aldolase, EC 4.1.2.5
   L-Allo-threonine => Acetaldehyde + Glycine  (cytosol)
   Genes: glyA [WP_060777370_1]
2. Threonine aldolase, EC 4.1.2.5
   L-Threonine => Acetaldehyde + Glycine  (cytosol)
   Genes: glyA [WP_060777370_1]

ATP-driven transport
1. L-threonine transport via ABC system
   ATP [cytosol] + H2O [cytosol] + L-Threonine [extracellular space] => ADP [cytosol] + H+ [cytosol] + Phosphate [cytosol] + L-Threonine [cytosol]
   Genes: AWM71_RS02905 [WP_060776580_1] and AWM71_RS02910 [WP_060776581_1] and AWM71_RS02915 [WP_060776582_1] and AWM71_RS02930 [WP_060776584_1] and AWM71_RS02920 [WP_082632785_1]

Thiamine metabolism
1. Thiaminase, EC 3.5.99.2
   H2O + Thiamin => 4-Amino-5-hydroxymethyl-2-methylpyrimidine + 4-Methyl-5-(2-hydroxyethyl)-thiazole + H+  (cytosol)
   Genes: tenA [WP_060777127_1]

Tryptophan metabolism
1. Tryptophan transaminase, EC 2.6.1.27
   2-Oxoglutarate + L-Tryptophan <=> L-Glutamate + Indolepyruvate  (cytosol)
   Genes: AWM71_RS02150 [WP_060776451_1]